AGORA2 Escherichia coli KTE184: Glycerophospholipid metabolism (part 1 of 2)
Organism: Escherichia coli KTE184
205 reactions and 79 genes.

- 1-Alkenyl-2-acylglycerol + CDPcholine <=> Choline plasmalogen + CMP + H+ in the cytosol. CDPcholine:1-alkenyl-2-acylglycerol cholinephosphotransferase, encoded by WP_001297350.1.
- 1-alkyl-sn-glycerol 3-phosphate(1-) + Acetyl-CoA + H+ <=> 2-Acetyl-1-alkyl-sn-glycero-3-phosphate + CoA in the cytosol. Acetyl-CoA:1-alkyl-sn-glycero-3-phosphate 2-O-acetyltransferase, encoded by WP_000989414.1 or A13E_RS08220.
- 14-methyl-hexa-decanoyl-ACP + CoA <=> acyl carrier protein + fa12coa,Anteiso-C17:0 CoA Anteisoheptadecanoyl-CoA in the cytosol. 14-methyl-hexa-decanoyl-ACP[acyl-carrier-protein] transferase (EC 2.3.1.180), encoded by WP_001593282.1 or A13E_RS11115.
- 2-methylbutanoyl-CoA(4-) + acyl carrier protein <=> 2-methylbutanoyl-ACP,2-methylbutyryl-ACP + CoA in the cytosol. 2-methylbutanoyl-CoA[acyl-carrier-protein] transferase (EC 2.3.1.180), encoded by A13E_RS11115 or WP_001593282.1.
- 12-methyl-tetra-decanoyl-ACP + CoA <=> acyl carrier protein + fa4coa,Anteiso-C15:0 CoA Anteisopentadecanoyl-CoA in the cytosol. 12-methyl-tetra-decanoyl-ACP[acyl-carrier-protein] transferase (EC 2.3.1.180), encoded by A13E_RS11115 or WP_001593282.1.
- acyl carrier protein + isobutyryl-CoA(4-) <=> 2-methylpropionyl-ACP,isobutyryl-ACP + CoA in the cytosol. 2-methylpropionyl-CoA[acyl-carrier-protein] transferase (EC 2.3.1.180), encoded by A13E_RS11115 or WP_001593282.1.
- 14-methyl-pentadecanoyl-ACP + CoA <=> acyl carrier protein + fa6coa,Iso-C16:0 CoA Isohexadecanoyl-CoA in the cytosol. 14-methyl-pentadecanoyl-ACP[acyl-carrier-protein] transferase (EC 2.3.1.180), encoded by WP_001593282.1 or A13E_RS11115.
- 15-methyl-hexa-decanoyl-ACP + CoA <=> acyl carrier protein + fa11coa, Iso-C17:0 CoA Isoheptadecanoyl-CoA in the cytosol. 15-methyl-hexa-decanoyl-ACP[acyl-carrier-protein] transferase (EC 2.3.1.180), encoded by A13E_RS11115 or WP_001593282.1.
- 13-methyl-tetra-decanoyl-ACP + CoA <=> acyl carrier protein + fa3coa,Iso-C15:0 CoA Isopentadecanoyl-CoA in the cytosol. 13-methyl-tetra-decanoyl-ACP[acyl-carrier-protein] transferase (EC 2.3.1.180), encoded by A13E_RS11115 or WP_001593282.1.
- 12-methyl-tridecanoyl-ACP + CoA <=> acyl carrier protein + fa1coa,Iso-C14:0 CoA Isotetradecanoyl-CoA in the cytosol. 12-methyl-tridecanoyl-ACP[acyl-carrier-protein] transferase (EC 2.3.1.180), encoded by A13E_RS11115 or WP_001593282.1.
- acyl carrier protein + Isovaleryl-CoA <=> 3-methylbutanoyl-ACP,isovaleryl-ACP + CoA in the cytosol. 3-methylbutanoyl-CoA[acyl-carrier-protein] transferase (EC 2.3.1.180), encoded by A13E_RS11115 or WP_001593282.1.
- CoA + Palmitoyl-ACP (n-C16:0ACP) <=> acyl carrier protein + Palmitoyl-CoA (n-C16:0CoA) in the cytosol. hexadecanoyl-ACP[acyl-carrier-protein] transferase (EC 2.3.1.180), encoded by WP_001593282.1 or A13E_RS11115.
- CoA + Octadecanoyl-ACP (n-C18:0ACP) <=> acyl carrier protein + Stearoyl-CoA (n-C18:0CoA) in the cytosol. stearyl-ACP[acyl-carrier-protein] transferase (EC 2.3.1.180), encoded by WP_001593282.1 or A13E_RS11115.
- CoA + Myristoyl-ACP (n-C14:0ACP) <=> acyl carrier protein + Tetradecanoyl-CoA (n-C14:0CoA) in the cytosol. tetradecanoyl-ACP[acyl-carrier-protein] transferase (EC 2.3.1.180), encoded by WP_001593282.1 or A13E_RS11115.
- 1-tetradecanoyl-sn-glycerol 3-phosphate + Tetradecanoyl-CoA (n-C14:0CoA) => CoA + 1,2-ditetradecanoyl-sn-glycerol 3-phosphate in the cytosol. myristoyl-1-acylglycerol-3-phosphate O-acyltransferase (EC 2.3.1.51), encoded by WP_000965712.1 or A13E_RS01185.
- CTP + H+ + 1,2-ditetradecanoyl-sn-glycerol 3-phosphate => CDP-1,2-ditetradecanoylglycerol + Diphosphate in the cytosol. CDP-diacylglycerol synthetase (n-C14:0) (EC 2.7.7.41), encoded by A13E_RS09830 or A13E_RS16005 or WP_000922446.1.
- CDP-1,2-ditetradecanoylglycerol + H2O => CMP + 2 H+ + 1,2-ditetradecanoyl-sn-glycerol 3-phosphate in the cytosol. CDP-Diacylglycerol pyrophostatase (n-C14:0) (EC 3.6.1.26), encoded by WP_000708998.1 or A13E_RS19210.
- CDP-1,2-ditetradecanoylglycerol + Glycerol 3-phosphate => CMP + H+ + Phosphatidylglycerophosphate (ditetradecanoyl, n-C14:0) in the cytosol. Phosphatidylglycerol synthase (n-C14:0) (EC 2.7.8.5), encoded by A13E_RS07375 or WP_001160187.1 or A13E_RS09835.
- H2O + Phosphatidylglycerophosphate (ditetradecanoyl, n-C14:0) => Phosphatidylglycerol (ditetradecanoyl, n-C14:0) + phosphate in the cytosol. phosphatidylglycerol phosphate phosphatase (n-C14:0) (EC 3.1.3.27), encoded by (WP_000154044.1 or A13E_RS14655) or (WP_001256538.1 or A13E_RS10325).
- 2 Phosphatidylglycerol (ditetradecanoyl, n-C14:0) <=> cardiolipin (tetratetradecanoyl, n-C14:0) + Glycerol in the cytosol. myristoyl-cardiolipin synthase (EC 2.7.8.-), encoded by A13E_RS12720 or A13E_RS10465.
- 2 Phosphatidylglycerol (dihexadecanoyl, n-C16:0) <=> cardiolipin (tetrahexadecanoyl, n-C16:0) + Glycerol in the cytosol. palmitoyl-cardiolipin synthase (EC 2.7.8.-), encoded by A13E_RS10465 or A13E_RS12720.
- 2 Phosphatidylglycerol (dioctadecanoyl, n-C18:0) <=> cardiolipin (tetraoctadecanoyl, n-C18:0) + Glycerol in the cytosol. stearoyl-cardiolipin synthase (EC 2.7.8.-), encoded by A13E_RS12720 or A13E_RS10465.
- 2 Phosphatidylglycerol (12-methyl-tetradecanoyl, anteiso-C15) <=> cardiolipin (12-methyl-tetradecanoyl, anteiso-C15) + Glycerol in the cytosol. anteisopentadecanoyl-cardiolipin synthase (EC 2.7.8.-), encoded by A13E_RS10465 or A13E_RS12720.
- 2 Phosphatidylglycerol (14-methyl-hexadecanoyl, anteiso-C17) <=> cardiolipin (14-methyl-hexadecanoyl, anteiso-C17) + Glycerol in the cytosol. anteisoheptadecanoyl-cardiolipin synthase (EC 2.7.8.-), encoded by A13E_RS12720 or A13E_RS10465.
- 2 Phosphatidylglycerol (12-methyltridecanoyl, iso-C14) <=> cardiolipin (12-methyl-tridecanoyl, iso-C14) + Glycerol in the cytosol. isotetradecanoyl-cardiolipin synthase (EC 2.7.8.-), encoded by A13E_RS10465 or A13E_RS12720.
- 2 Phosphatidylglycerol (13-methyltetradecanoyl, iso-C15) <=> cardiolipin (13-methyl-tetradecanoyl, iso-C15) + Glycerol in the cytosol. isopentadecanoyl-cardiolipin synthase (EC 2.7.8.-), encoded by A13E_RS10465 or A13E_RS12720.
- 2 Phosphatidylglycerol (14-methylpentadecanoyl, iso-C16) <=> cardiolipin (14-methyl-pentadecanoyl, iso-C16) + Glycerol in the cytosol. isohexadecanoyl-cardiolipin synthase (EC 2.7.8.-), encoded by A13E_RS12720 or A13E_RS10465.
- 2 Phosphatidylglycerol (15-methyl-hexadecanoyl, iso-C17) <=> cardiolipin (15-methyl-hexadecanoyl, iso-C17) + Glycerol in the cytosol. isoheptadecanoyl-cardiolipin synthase (EC 2.7.8.-), encoded by A13E_RS12720 or A13E_RS10465.
- Glycerol + NAD+ => glycerone + H+ + NADH in the cytosol. Glycerol dehydrogenase (EC 1.1.1.6), encoded by (A13E_RS13700 or A13E_RS19060 or WP_000374004.1) or (A13E_RS13700 or WP_000374004.1 or A13E_RS19060).
- ATP + Glycerol => ADP + Glycerol 3-phosphate + H+ in the cytosol. Glycerol Kinase (EC 2.7.1.30), encoded by WP_000136788.1 or A13E_RS19170.
- Dodecanoyl-ACP (n-C12:0ACP) + Glycerol 3-phosphate => 1-acyl-sn-glycerol 3-phosphate(2-) + acyl carrier protein in the cytosol. glycerol-3-phosphate acyltransferase (C12:0) (EC 2.3.1.15), encoded by (WP_001272796.1 or A13E_RS18570) or (A13E_RS11125 and A13E_RS01015).
- 1-acyl-sn-glycerol 3-phosphate(2-) + Dodecanoyl-ACP (n-C12:0ACP) => acyl carrier protein + 1,2-didodecanoyl-sn-glycerol 3-phosphate in the cytosol. 1-tetradecanoyl-sn-glycerol 3-phosphate O-acyltransferase (n-C12:0) (EC 2.3.1.51), encoded by WP_000965712.1 or A13E_RS01185.
- CTP + H+ + 1,2-didodecanoyl-sn-glycerol 3-phosphate => CDP-1,2-didodecanoylglycerol + Diphosphate in the cytosol. CDP-diacylglycerol synthetase (n-C12:0) (EC 2.7.7.41), encoded by WP_000922446.1 or A13E_RS16005 or A13E_RS09830.
- CDP-1,2-didodecanoylglycerol + H2O => CMP + 2 H+ + 1,2-didodecanoyl-sn-glycerol 3-phosphate in the cytosol. CDP-Diacylglycerol pyrophostatase (n-C12:0) (EC 3.6.1.26), encoded by A13E_RS19210 or WP_000708998.1.
- CDP-1,2-didodecanoylglycerol + Glycerol 3-phosphate => CMP + H+ + Phosphatidylglycerophosphate (didodecanoyl, n-C12:0) in the cytosol. Phosphatidylglycerol synthase (n-C12:0) (EC 2.7.8.5), encoded by A13E_RS09835 or WP_001160187.1 or A13E_RS07375.
- H2O + Phosphatidylglycerophosphate (didodecanoyl, n-C12:0) => Phosphatidylglycerol (didodecanoyl, n-C12:0) + phosphate in the cytosol. phosphatidylglycerol phosphate phosphatase (n-C14:0) (EC 3.1.3.27), encoded by (A13E_RS14655 or WP_000154044.1) or (A13E_RS10325 or WP_001256538.1).
- CDP-1,2-didodecanoylglycerol + L-serine => CMP + H+ + phosphatidylserine (didodecanoyl, n-C12:0) in the cytosol. Phosphatidylserine syntase (n-C12:0) (EC 2.7.8.8), encoded by A13E_RS03630.
- H+ + phosphatidylserine (didodecanoyl, n-C12:0) => CO2 + phosphatidylethanolamine (didodecanoyl, n-C12:0) in the cytosol. Phosphatidylserine decarboxylase (n-C12:0) (EC 4.1.1.65), encoded by A13E_RS17985.
- 1-acyl-sn-glycerol 3-phosphate(2-) + H2O => laurate + Glycerol 3-phosphate + H+ in the cytosol. Lysophospholipase L1 (2-acylglycerophosphotidate, n-C12:0) (EC 3.1.1.5), encoded by A13E_RS19675 or WP_000487654.1.
- Glycerol 3-phosphate + Myristoyl-ACP (n-C14:0ACP) => 1-tetradecanoyl-sn-glycerol 3-phosphate + acyl carrier protein in the cytosol. glycerol-3-phosphate acyltransferase (C14:0) (EC 2.3.1.15), encoded by (A13E_RS18570 or WP_001272796.1) or (A13E_RS11125 and A13E_RS01015).
- 1-tetradecanoyl-sn-glycerol 3-phosphate + Myristoyl-ACP (n-C14:0ACP) => acyl carrier protein + 1,2-ditetradecanoyl-sn-glycerol 3-phosphate in the cytosol. 1-tetradecanoyl-sn-glycerol 3-phosphate O-acyltransferase (n-C14:0) (EC 2.3.1.51), encoded by A13E_RS01185 or WP_000965712.1.
- 1-tetradecanoyl-sn-glycerol 3-phosphate + H2O => Glycerol 3-phosphate + H+ + tetradecanoate (n-C14:0) in the cytosol. Lysophospholipase L1 (2-acylglycerophosphotidate, n-C14:0) (EC 3.1.1.5), encoded by WP_000487654.1 or A13E_RS19675.
- Glycerol 3-phosphate + cis-tetradec-7-enoyl-[acyl-carrier protein] (n-C14:1) => 1-tetradec-7-enoyl-sn-glycerol 3-phosphate + acyl carrier protein in the cytosol. glycerol-3-phosphate acyltransferase (C14:1) (EC 2.3.1.15), encoded by (WP_001272796.1 or A13E_RS18570) or (A13E_RS11125 and A13E_RS01015).
- 1-tetradec-7-enoyl-sn-glycerol 3-phosphate + cis-tetradec-7-enoyl-[acyl-carrier protein] (n-C14:1) => acyl carrier protein + 1,2-ditetradec-7-enoyl-sn-glycerol 3-phosphate in the cytosol. 1-tetradec-7-enoyl-sn-glycerol 3-phosphate O-acyltransferase (n-C14:1) (EC 2.3.1.51), encoded by WP_000965712.1 or A13E_RS01185.
- CTP + H+ + 1,2-ditetradec-7-enoyl-sn-glycerol 3-phosphate => CDP-1,2-ditetradec-7-enoylglycerol + Diphosphate in the cytosol. CDP-diacylglycerol synthetase (n-C14:1) (EC 2.7.7.41), encoded by A13E_RS09830 or WP_000922446.1 or A13E_RS16005.
- CDP-1,2-ditetradec-7-enoylglycerol + H2O => CMP + 2 H+ + 1,2-ditetradec-7-enoyl-sn-glycerol 3-phosphate in the cytosol. CDP-Diacylglycerol pyrophostatase (n-C14:1) (EC 3.6.1.26), encoded by WP_000708998.1 or A13E_RS19210.
- CDP-1,2-ditetradec-7-enoylglycerol + Glycerol 3-phosphate => CMP + H+ + Phosphatidylglycerophosphate (ditetradec-7-enoyl, n-C14:1) in the cytosol. Phosphatidylglycerol synthase (n-C14:1) (EC 2.7.8.5), encoded by A13E_RS07375 or A13E_RS09835 or WP_001160187.1.
- H2O + Phosphatidylglycerophosphate (ditetradec-7-enoyl, n-C14:1) => Phosphatidylglycerol (ditetradec-7-enoyl, n-C14:1) + phosphate in the cytosol. phosphatidylglycerol phosphate phosphatase (n-C14:1) (EC 3.1.3.27), encoded by (WP_000154044.1 or A13E_RS14655) or (WP_001256538.1 or A13E_RS10325).
- CDP-1,2-ditetradec-7-enoylglycerol + L-serine => CMP + H+ + phosphatidylserine (ditetradec-7-enoyl, n-C14:1) in the cytosol. Phosphatidylserine syntase (n-C14:1) (EC 2.7.8.8), encoded by A13E_RS03630.
- H+ + phosphatidylserine (ditetradec-7-enoyl, n-C14:1) => CO2 + phosphatidylethanolamine (ditetradec-7-enoyl, n-C14:1) in the cytosol. Phosphatidylserine decarboxylase (n-C14:1) (EC 4.1.1.65), encoded by A13E_RS17985.
- 1-tetradec-7-enoyl-sn-glycerol 3-phosphate + H2O => Glycerol 3-phosphate + H+ + tetradecenoate (n-C14:1) in the cytosol. Lysophospholipase L1 (2-acylglycerophosphotidate, n-C14:1) (EC 3.1.1.5), encoded by WP_000487654.1 or A13E_RS19675.
- Glycerol 3-phosphate + Palmitoyl-ACP (n-C16:0ACP) => 1-hexadecanoyl-sn-glycerol 3-phosphate + acyl carrier protein in the cytosol. glycerol-3-phosphate acyltransferase (C16:0) (EC 2.3.1.15), encoded by (WP_001272796.1 or A13E_RS18570) or (A13E_RS01015 and A13E_RS11125).
- 1-hexadecanoyl-sn-glycerol 3-phosphate + Palmitoyl-CoA (n-C16:0CoA) => CoA + 1,2-dihexadecanoyl-sn-glycerol 3-phosphate in the cytosol. palmitoyl-1-acylglycerol-3-phosphate O-acyltransferase (EC 2.3.1.51), encoded by WP_000965712.1 or A13E_RS01185.
- CTP + H+ + 1,2-dihexadecanoyl-sn-glycerol 3-phosphate => CDP-1,2-dihexadecanoylglycerol + Diphosphate in the cytosol. CDP-diacylglycerol synthetase (n-C16:0) (EC 2.7.7.41), encoded by WP_000922446.1 or A13E_RS16005 or A13E_RS09830.
- CDP-1,2-dihexadecanoylglycerol + H2O => CMP + 2 H+ + 1,2-dihexadecanoyl-sn-glycerol 3-phosphate in the cytosol. CDP-Diacylglycerol pyrophostatase (n-C16:0) (EC 3.6.1.26), encoded by A13E_RS19210 or WP_000708998.1.
- CDP-1,2-dihexadecanoylglycerol + Glycerol 3-phosphate => CMP + H+ + Phosphatidylglycerophosphate (dihexadecanoyl, n-C16:0) in the cytosol. Phosphatidylglycerol synthase (n-C16:0) (EC 2.7.8.5), encoded by A13E_RS07375 or A13E_RS09835 or WP_001160187.1.
- H2O + Phosphatidylglycerophosphate (dihexadecanoyl, n-C16:0) => Phosphatidylglycerol (dihexadecanoyl, n-C16:0) + phosphate in the cytosol. phosphatidylglycerol phosphate phosphatase (n-C16:0) (EC 3.1.3.27), encoded by (A13E_RS14655 or WP_000154044.1) or (A13E_RS10325 or WP_001256538.1).
- CDP-1,2-dihexadecanoylglycerol + L-serine => CMP + H+ + phosphatidylserine (dihexadecanoyl, n-C16:0) in the cytosol. Phosphatidylserine syntase (n-C16:0) (EC 2.7.8.8), encoded by A13E_RS03630.
- H+ + phosphatidylserine (dihexadecanoyl, n-C16:0) => CO2 + phosphatidylethanolamine (dihexadecanoyl, n-C16:0) in the cytosol. Phosphatidylserine decarboxylase (n-C16:0) (EC 4.1.1.65), encoded by A13E_RS17985.
- 1-hexadecanoyl-sn-glycerol 3-phosphate + Palmitoyl-ACP (n-C16:0ACP) => acyl carrier protein + 1,2-dihexadecanoyl-sn-glycerol 3-phosphate in the cytosol. 1-hexadecanoyl-sn-glycerol 3-phosphate O-acyltransferase (n-C16:0) (EC 2.3.1.51), encoded by WP_000965712.1 or A13E_RS01185.
- 1-hexadecanoyl-sn-glycerol 3-phosphate + H2O => Glycerol 3-phosphate + H+ + Hexadecanoate (n-C16:0) in the cytosol. Lysophospholipase L1 (2-acylglycerophosphotidate, n-C16:0) (EC 3.1.1.5), encoded by A13E_RS19675 or WP_000487654.1.
- Glycerol 3-phosphate + cis-hexadec-9-enoyl-[acyl-carrier protein] (n-C16:1) => 1-hexadec-9-enoyl-sn-glycerol 3-phosphate + acyl carrier protein in the cytosol. glycerol-3-phosphate acyltransferase (C16:1) (EC 2.3.1.15), encoded by (A13E_RS18570 or WP_001272796.1) or (A13E_RS11125 and A13E_RS01015).
- 1-hexadec-9-enoyl-sn-glycerol 3-phosphate + cis-hexadec-9-enoyl-[acyl-carrier protein] (n-C16:1) => acyl carrier protein + 1,2-dihexadec-9-enoyl-sn-glycerol 3-phosphate in the cytosol. 1-hexadec-7-enoyl-sn-glycerol 3-phosphate O-acyltransferase (n-C16:1) (EC 2.3.1.51), encoded by WP_000965712.1 or A13E_RS01185.
- CTP + H+ + 1,2-dihexadec-9-enoyl-sn-glycerol 3-phosphate => CDP-1,2-dihexadec-9-enoylglycerol + Diphosphate in the cytosol. CDP-diacylglycerol synthetase (n-C16:1) (EC 2.7.7.41), encoded by A13E_RS16005 or WP_000922446.1 or A13E_RS09830.
- CDP-1,2-dihexadec-9-enoylglycerol + H2O => CMP + 2 H+ + 1,2-dihexadec-9-enoyl-sn-glycerol 3-phosphate in the cytosol. CDP-Diacylglycerol pyrophostatase (n-C16:1) (EC 3.6.1.26), encoded by WP_000708998.1 or A13E_RS19210.
- CDP-1,2-dihexadec-9-enoylglycerol + Glycerol 3-phosphate => CMP + H+ + Phosphatidylglycerophosphate (dihexadec-9-enoyl, n-C16:1) in the cytosol. Phosphatidylglycerol synthase (n-C16:1) (EC 2.7.8.5), encoded by A13E_RS07375 or WP_001160187.1 or A13E_RS09835.
- H2O + Phosphatidylglycerophosphate (dihexadec-9-enoyl, n-C16:1) => Phosphatidylglycerol (dihexadec-9-enoyl, n-C16:1) + phosphate in the cytosol. phosphatidylglycerol phosphate phosphatase (n-C16:1) (EC 3.1.3.27), encoded by (WP_000154044.1 or A13E_RS14655) or (A13E_RS10325 or WP_001256538.1).
- CDP-1,2-dihexadec-9-enoylglycerol + L-serine => CMP + H+ + phosphatidylserine (dihexadec-9-enoyl, n-C16:1) in the cytosol. Phosphatidylserine syntase (n-C16:1) (EC 2.7.8.8), encoded by A13E_RS03630.
- H+ + phosphatidylserine (dihexadec-9-enoyl, n-C16:1) => CO2 + phosphatidylethanolamine (dihexadec-9enoyl, n-C16:1) in the cytosol. Phosphatidylserine decarboxylase (n-C16:1) (EC 4.1.1.65), encoded by A13E_RS17985.
- 1-hexadec-9-enoyl-sn-glycerol 3-phosphate + H2O => Glycerol 3-phosphate + H+ + Hexadecenoate (n-C16:1) in the cytosol. Lysophospholipase L1 (2-acylglycerophosphotidate, n-C16:1) (EC 3.1.1.5), encoded by A13E_RS19675 or WP_000487654.1.
- Glycerol 3-phosphate + Octadecanoyl-ACP (n-C18:0ACP) => 1-octadecanoyl-sn-glycerol 3-phosphate + acyl carrier protein in the cytosol. glycerol-3-phosphate acyltransferase (C18:0) (EC 2.3.1.15), encoded by (A13E_RS18570 or WP_001272796.1) or (A13E_RS11125 and A13E_RS01015).
- 1-octadecanoyl-sn-glycerol 3-phosphate + Stearoyl-CoA (n-C18:0CoA) => CoA + 1,2-dioctadecanoyl-sn-glycerol 3-phosphate in the cytosol. stearoyl-1-acylglycerol-3-phosphate O-acyltransferase (EC 2.3.1.51), encoded by A13E_RS01185 or WP_000965712.1.
- CTP + H+ + 1,2-dioctadecanoyl-sn-glycerol 3-phosphate => CDP-1,2-dioctadecanoylglycerol + Diphosphate in the cytosol. CDP-diacylglycerol synthetase (n-C18:0) (EC 2.7.7.41), encoded by A13E_RS16005 or WP_000922446.1 or A13E_RS09830.
- CDP-1,2-dioctadecanoylglycerol + H2O => CMP + 2 H+ + 1,2-dioctadecanoyl-sn-glycerol 3-phosphate in the cytosol. CDP-Diacylglycerol pyrophostatase (n-C18:0) (EC 3.6.1.26), encoded by A13E_RS19210 or WP_000708998.1.
- CDP-1,2-dioctadecanoylglycerol + Glycerol 3-phosphate => CMP + H+ + Phosphatidylglycerophosphate (dioctadecanoyl, n-C18:0) in the cytosol. Phosphatidylglycerol synthase (n-C18:0) (EC 2.7.8.5), encoded by A13E_RS07375 or WP_001160187.1 or A13E_RS09835.
- H2O + Phosphatidylglycerophosphate (dioctadecanoyl, n-C18:0) => Phosphatidylglycerol (dioctadecanoyl, n-C18:0) + phosphate in the cytosol. phosphatidylglycerol phosphate phosphatase (n-C18:0) (EC 3.1.3.27), encoded by (WP_000154044.1 or A13E_RS14655) or (WP_001256538.1 or A13E_RS10325).
- CDP-1,2-dioctadecanoylglycerol + L-serine => CMP + H+ + phosphatidylserine (dioctadecanoyl, n-C18:0) in the cytosol. Phosphatidylserine syntase (n-C18:0) (EC 2.7.8.8), encoded by A13E_RS03630.
- H+ + phosphatidylserine (dioctadecanoyl, n-C18:0) => CO2 + phosphatidylethanolamine (dioctadecanoyl, n-C18:0) in the cytosol. Phosphatidylserine decarboxylase (n-C18:0) (EC 4.1.1.65), encoded by A13E_RS17985.
- 1-octadecanoyl-sn-glycerol 3-phosphate + Octadecanoyl-ACP (n-C18:0ACP) => acyl carrier protein + 1,2-dioctadecanoyl-sn-glycerol 3-phosphate in the cytosol. 1-octadecanoyl-sn-glycerol 3-phosphate O-acyltransferase (n-C18:0) (EC 2.3.1.51), encoded by A13E_RS01185 or WP_000965712.1.
- 1-octadecanoyl-sn-glycerol 3-phosphate + H2O => Glycerol 3-phosphate + H+ + octadecanoate (n-C18:0) in the cytosol. Lysophospholipase L1 (2-acylglycerophosphotidate, n-C18:0) (EC 3.1.1.5), encoded by A13E_RS19675 or WP_000487654.1.
- Glycerol 3-phosphate + cis-octadec-11-enoyl-[acyl-carrier protein] (n-C18:1) => 1-octadec-11-enoyl-sn-glycerol 3-phosphate + acyl carrier protein in the cytosol. glycerol-3-phosphate acyltransferase (C18:1) (EC 2.3.1.15), encoded by (WP_001272796.1 or A13E_RS18570) or (A13E_RS11125 and A13E_RS01015).
- 1-octadec-11-enoyl-sn-glycerol 3-phosphate + cis-octadec-11-enoyl-[acyl-carrier protein] (n-C18:1) => acyl carrier protein + 1,2-dioctadec-11-enoyl-sn-glycerol 3-phosphate in the cytosol. 1-octadec-7-enoyl-sn-glycerol 3-phosphate O-acyltransferase (n-C18:1) (EC 2.3.1.51), encoded by A13E_RS01185 or WP_000965712.1.
- CTP + H+ + 1,2-dioctadec-11-enoyl-sn-glycerol 3-phosphate => CDP-1,2-dioctadec-11-enoylglycerol + Diphosphate in the cytosol. CDP-diacylglycerol synthetase (n-C18:1) (EC 2.7.7.41), encoded by A13E_RS16005 or WP_000922446.1 or A13E_RS09830.
- CDP-1,2-dioctadec-11-enoylglycerol + H2O => CMP + 2 H+ + 1,2-dioctadec-11-enoyl-sn-glycerol 3-phosphate in the cytosol. CDP-Diacylglycerol pyrophostatase (n-C18:1) (EC 3.6.1.26), encoded by A13E_RS19210 or WP_000708998.1.
- CDP-1,2-dioctadec-11-enoylglycerol + Glycerol 3-phosphate => CMP + H+ + Phosphatidylglycerophosphate (dioctadec-11-enoyl, n-C18:1) in the cytosol. Phosphatidylglycerol synthase (n-C18:1) (EC 2.7.8.5), encoded by A13E_RS09835 or WP_001160187.1 or A13E_RS07375.
- H2O + Phosphatidylglycerophosphate (dioctadec-11-enoyl, n-C18:1) => Phosphatidylglycerol (dioctadec-11-enoyl, n-C18:1) + phosphate in the cytosol. phosphatidylglycerol phosphate phosphatase (n-C18:1) (EC 3.1.3.27), encoded by (WP_000154044.1 or A13E_RS14655) or (WP_001256538.1 or A13E_RS10325).
- CDP-1,2-dioctadec-11-enoylglycerol + L-serine => CMP + H+ + phosphatidylserine (dioctadec-11-enoyl, n-C18:1) in the cytosol. Phosphatidylserine syntase (n-C18:1) (EC 2.7.8.8), encoded by A13E_RS03630.
- H+ + phosphatidylserine (dioctadec-11-enoyl, n-C18:1) => CO2 + phosphatidylethanolamine (dioctadec-11-enoyl, n-C18:1) in the cytosol. Phosphatidylserine decarboxylase (n-C18:1) (EC 4.1.1.65), encoded by A13E_RS17985.
- 1-octadec-11-enoyl-sn-glycerol 3-phosphate + H2O => Glycerol 3-phosphate + H+ + octadecenoate (n-C18:1) in the cytosol. Lysophospholipase L1 (2-acylglycerophosphotidate, n-C18:1) (EC 3.1.1.5), encoded by WP_000487654.1 or A13E_RS19675.
- fa4coa,Anteiso-C15:0 CoA Anteisopentadecanoyl-CoA + Glycerol 3-phosphate + H+ => 1-anteisopentadecanoyl-sn-glycerol 3-phosphate (12-methyl-tetradecanoyl, anteiso-C15) + CoA in the cytosol. anteisopentadecanoyl-glycerol-3-phosphate O-acyltransferase (EC 2.3.1.15), encoded by (WP_001272796.1 or A13E_RS18570) or (A13E_RS01015 and A13E_RS11125).
- 1-anteisopentadecanoyl-sn-glycerol 3-phosphate (12-methyl-tetradecanoyl, anteiso-C15) + fa4coa,Anteiso-C15:0 CoA Anteisopentadecanoyl-CoA => CoA + H+ + 1,2-dianteisopentadecanoyl-sn-glycerol 3-phosphate (12-methyl-tetradecanoyl, anteiso-C15) in the cytosol. anteisopentadecanoyl-1-acylglycerol-3-phosphate O-acyltransferase (EC 2.3.1.51), encoded by WP_000965712.1 or A13E_RS01185.
- CTP + H+ + 1,2-dianteisopentadecanoyl-sn-glycerol 3-phosphate (12-methyl-tetradecanoyl, anteiso-C15) => CDP-1,2-dianteisopentadecanoylglycerol (12-methyl-tetradecanoyl, anteiso-C15) + Diphosphate in the cytosol. anteisopentadecanoyl-phosphatidate cytidylyltransferase (EC 2.7.7.41), encoded by A13E_RS09830 or WP_000922446.1 or A13E_RS16005.
- CDP-1,2-dianteisopentadecanoylglycerol (12-methyl-tetradecanoyl, anteiso-C15) + Glycerol 3-phosphate => CMP + H+ + Phosphatidylglycerophosphate (12-methyl-tetradecanoyl, anteiso-C15) in the cytosol. anteisopentadecanoyl-CDPdiacylglycerolsn-glycerol-3-phosphate 3-phosphatidyltransferase (EC 2.7.8.5), encoded by A13E_RS07375 or WP_001160187.1 or A13E_RS09835.
- H2O + Phosphatidylglycerophosphate (12-methyl-tetradecanoyl, anteiso-C15) => Phosphatidylglycerol (12-methyl-tetradecanoyl, anteiso-C15) + phosphate in the cytosol. anteisopentadecanoyl-Phosphatidylglycerophosphate phosphohydrolase (EC 3.1.3.27), encoded by (WP_000154044.1 or A13E_RS14655) or (A13E_RS10325 or WP_001256538.1).
- CDP-1,2-dianteisopentadecanoylglycerol (12-methyl-tetradecanoyl, anteiso-C15) + L-serine => CMP + H+ + Phosphatidylserine (12-methyl-tetradecanoyl, anteiso-C15) in the cytosol. anteisopentadecanoyl-CDPdiacylglycerol-serine O-phosphatidyltransferase (EC 2.7.8.8), encoded by A13E_RS03630.
- H+ + Phosphatidylserine (12-methyl-tetradecanoyl, anteiso-C15) => CO2 + Phosphatidylethanolamine (12-methyl-tetradecanoyl, anteiso-C15) in the cytosol. anteisopentadecanoyl-phosphatidylserine decarboxylase (EC 4.1.1.65), encoded by A13E_RS17985.
- fa12coa,Anteiso-C17:0 CoA Anteisoheptadecanoyl-CoA + Glycerol 3-phosphate => 1-anteisoheptadecanoyl-sn-glycerol 3-phosphate (14-methyl-hexadecanoyl, anteiso-C17) + CoA in the cytosol. anteisoheptadecanoyl-glycerol-3-phosphate O-acyltransferase (EC 2.3.1.15), encoded by (A13E_RS18570 or WP_001272796.1) or (A13E_RS11125 and A13E_RS01015).
- 1-anteisoheptadecanoyl-sn-glycerol 3-phosphate (14-methyl-hexadecanoyl, anteiso-C17) + fa12coa,Anteiso-C17:0 CoA Anteisoheptadecanoyl-CoA => CoA + 1,2-dianteisoheptadecanoyl-sn-glycerol 3-phosphate (14-methyl-hexadecanoyl, anteiso-C17) in the cytosol. anteisoheptadecanoyl-1-acylglycerol-3-phosphate O-acyltransferase (EC 2.3.1.51), encoded by WP_000965712.1 or A13E_RS01185.
- CTP + H+ + 1,2-dianteisoheptadecanoyl-sn-glycerol 3-phosphate (14-methyl-hexadecanoyl, anteiso-C17) => CDP-1,2-dianteisoheptadecanoylglycerol (14-methyl-hexadecanoyl, anteiso-C17) + Diphosphate in the cytosol. anteisoheptadecanoyl-phosphatidate cytidylyltransferase (EC 2.7.7.41), encoded by A13E_RS09830 or WP_000922446.1 or A13E_RS16005.
- CDP-1,2-dianteisoheptadecanoylglycerol (14-methyl-hexadecanoyl, anteiso-C17) + Glycerol 3-phosphate => CMP + H+ + Phosphatidylglycerophosphate (14-methyl-hexadecanoyl, anteiso-C17) in the cytosol. anteisoheptadecanoyl-CDPdiacylglycerolsn-glycerol-3-phosphate 3-phosphatidyltransferase (EC 2.7.8.5), encoded by A13E_RS09835 or WP_001160187.1 or A13E_RS07375.
- H2O + Phosphatidylglycerophosphate (14-methyl-hexadecanoyl, anteiso-C17) => Phosphatidylglycerol (14-methyl-hexadecanoyl, anteiso-C17) + phosphate in the cytosol. anteisoheptadecanoyl-Phosphatidylglycerophosphate phosphohydrolase (EC 3.1.3.27), encoded by (WP_000154044.1 or A13E_RS14655) or (WP_001256538.1 or A13E_RS10325).
- CDP-1,2-dianteisoheptadecanoylglycerol (14-methyl-hexadecanoyl, anteiso-C17) + L-serine => CMP + H+ + Phosphatidylserine (14-methyl-hexadecanoyl, anteiso-C17) in the cytosol. anteisoheptadecanoyl-CDPdiacylglycerol-serine O-phosphatidyltransferase (EC 2.7.8.8), encoded by A13E_RS03630.
- H+ + Phosphatidylserine (14-methyl-hexadecanoyl, anteiso-C17) => CO2 + Phosphatidylethanolamine (14-methyl-hexadecanoyl, anteiso-C17) in the cytosol. anteisoheptadecanoyl-phosphatidylserine decarboxylase (EC 4.1.1.65), encoded by A13E_RS17985.